Oxidative Phosphorylation in an organism or community that the file does not name
Subsystem of IFFL_catalytic_stage2 (tkn-tub/bioelectrodynamics), a genome-scale metabolic model of an organism or community that the file does not name. It holds 6 reactions.
The model file names no subsystems; reactions are grouped by the subsystem or pathway that their identifiers have in BiGG, VMH, KEGG or MetaCyc, so a group may be only a fragment of its pathway.

1. Thioredoxin Reductase (NADPH) (TRDR), EC 1.8.1.9
   H+ + NADPH + Oxidized Thioredoxin => NADP+ + Reduced Thioredoxin  (cytosol)

2. ATP synthase (four protons for one ATP) (ATPS4mi)
   ADP + H+ + Orthophosphate => ATP + H2O  (cytosol)

3. Complex Ii Reaction for Respiratory Chain (FADH2ETC)
   FADH2 + Ubiquinone-10 => FAD + Ubiquinol-10  (cytosol)

4. Sn-Glycerol-3-Phosphate: (Acceptor) 2-Oxidoreductase (r0205), EC 1.1.5.3
   Glycerol 3-Phosphate + Ubiquinone-10 => Dihydroxyacetone Phosphate + Ubiquinol-10  (cytosol)

5. CYOOm2i
   4 Ferrocytochrome C + 4 H+ + Oxygen => 4 Ferricytochrome C + 2 H2O  (cytosol)

6. CYOR u10mi (CYOR_u10mi)
   2 Ferricytochrome C + Ubiquinol-10 => 2 Ferrocytochrome C + 2 H+ + Ubiquinone-10  (cytosol)